Metabolic pathways - Roseovarius mucosus (part 6 of 8)
KEGG pathway rmm01100
Organism: Roseovarius mucosus (Prokaryotes > Bacteria > Alphaproteobacteria > Roseovarius)
Genes are placed on KEGG's reference pathway by orthology. The organism may not use every step.
Only part of this genome's gene assignments is listed here.

Further reactions:
  gamma-Carotene <=> 1'-Hydroxy-gamma-carotene. gamma-Carotene + H2O <=> 1'-Hydroxy-gamma-carotene (R07516, EC 4.2.1.131). Catalysed by carotenoid 1,2-hydratase: crtC.
  1'-Hydroxy-1',2'-dihydro-beta,psi-caroten-4'-one <=> Thiothece-474. 1'-Hydroxy-1',2'-dihydro-beta,psi-caroten-4'-one + S-Adenosyl-L-methionine <=> Thiothece-474 + S-Adenosyl-L-homocysteine (R12753, EC 2.1.1.210). Catalysed by demethylspheroidene O-methyltransferase: crtF.
  Glycerone <=> Glycerone phosphate. ATP + Glycerone <=> ADP + Glycerone phosphate (R01011, EC 2.7.1.29). Catalysed by glycerone kinase: dhaK (ROSMUCSMR3_02836).
  N4-Acetylaminobutanal <=> 4-Acetamidobutanoate. N4-Acetylaminobutanal + NAD+ + H2O <=> 4-Acetamidobutanoate + NADH + H+ (R05050, EC 1.2.1.3). Catalysed by aldehyde dehydrogenase (NAD+): gbsA, ald.
  gamma-L-Glutamylputrescine <=> gamma-Glutamyl-gamma-aminobutyraldehyde. gamma-L-Glutamylputrescine + H2O + Oxygen <=> gamma-Glutamyl-gamma-aminobutyraldehyde + Ammonia + Hydrogen peroxide (R07415, EC 1.4.3.-). Catalysed by gamma-glutamylputrescine oxidase: puuB (ROSMUCSMR3_00604).
  UDP-alpha-D-galactose <=> UDP-glucose. UDP-glucose <=> UDP-alpha-D-galactose (R00291, EC 5.1.3.2). Catalysed by UDP-glucose 4-epimerase: galE (ROSMUCSMR3_02187).
  sn-Glycerol 3-phosphate <=> 1-Acyl-sn-glycerol 3-phosphate. sn-Glycerol 3-phosphate + Acyl-CoA <=> 1-Acyl-sn-glycerol 3-phosphate + CoA (R00851, EC 2.3.1.15). Catalysed by glycerol-3-phosphate O-acyltransferase: plsB1 (ROSMUCSMR3_01833).
  1-Acyl-sn-glycerol 3-phosphate <=> Phosphatidate. Phosphatidate + CoA <=> 1-Acyl-sn-glycerol 3-phosphate + Acyl-CoA (R02241, EC 2.3.1.51). Catalysed by 1-acyl-sn-glycerol-3-phosphate acyltransferase: ROSMUCSMR3_02516.
  1-Pyrroline-4-hydroxy-2-carboxylate <=> 2,5-Dioxopentanoate. 1-Pyrroline-4-hydroxy-2-carboxylate + H2O <=> 2,5-Dioxopentanoate + Ammonia (R02280, EC 3.5.4.22). Catalysed by 1-pyrroline-4-hydroxy-2-carboxylate deaminase: dapA (ROSMUCSMR3_03767).
  2,5-Dioxopentanoate <=> 2-Oxoglutarate. 2,5-Dioxopentanoate + NADP+ + H2O <=> 2-Oxoglutarate + NADPH + H+ (R00264, EC 1.2.1.3). Catalysed by aldehyde dehydrogenase (NAD+): gbsA, ald.
  4-Amino-5-hydroxymethyl-2-methylpyrimidine <=> 4-Amino-2-methyl-5-(phosphooxymethyl)pyrimidine. ATP + 4-Amino-5-hydroxymethyl-2-methylpyrimidine <=> ADP + 4-Amino-2-methyl-5-(phosphooxymethyl)pyrimidine (R03471, EC 2.7.1.49). Catalysed by hydroxymethylpyrimidine/phosphomethylpyrimidine kinase: thiD.
  Prephenate <=> Phenylpyruvate. Prephenate <=> Phenylpyruvate + H2O + CO2 (R01373, EC 4.2.1.51). Catalysed by prephenate dehydratase: pheA (ROSMUCSMR3_01513).
  Phenylpyruvate <=> L-Phenylalanine. L-Phenylalanine + 2-Oxoglutarate <=> Phenylpyruvate + L-Glutamate (R00694, EC 2.6.1.1). Catalysed by aspartate aminotransferase: tyrB.
  Prephenate <=> 3-(4-Hydroxyphenyl)pyruvate. Prephenate + NAD+ <=> 3-(4-Hydroxyphenyl)pyruvate + CO2 + NADH + H+ (R01728, EC 1.3.1.12). Catalysed by cyclohexadieny/prephenate dehydrogenase: tyrA (ROSMUCSMR3_01256).
  Succinate semialdehyde <=> Succinate. Succinate semialdehyde + NAD+ + H2O <=> Succinate + NADH + H+ (R00713, EC 1.2.1.16). Catalysed by succinate-semialdehyde dehydrogenase / glutarate-semialdehyde dehydrogenase: davD.
  Succinate semialdehyde <=> Succinate. Succinate semialdehyde + NADP+ + H2O <=> Succinate + NADPH + H+ (R00714, EC 1.2.1.16, 1.2.1.79). Catalysed by succinate-semialdehyde dehydrogenase / glutarate-semialdehyde dehydrogenase: davD.
  L-Arogenate <=> L-Tyrosine. L-Arogenate + NAD+ <=> L-Tyrosine + CO2 + NADH + H+ (R00732, EC 1.3.1.43). Catalysed by cyclohexadieny/prephenate dehydrogenase: tyrA.
  L-Arogenate <=> L-Phenylalanine. L-Arogenate <=> L-Phenylalanine + H2O + CO2 (R00691, EC 4.2.1.51). Catalysed by prephenate dehydratase: pheA.
  Choline <=> Betaine aldehyde. Choline + Acceptor <=> Betaine aldehyde + Reduced acceptor (R01025, EC 1.1.99.1). Catalysed by choline dehydrogenase: betA (ROSMUCSMR3_03343).
  Methanol <=> Formaldehyde. Methanol + 2 Ferricytochrome cL <=> Formaldehyde + 2 Ferrocytochrome cL + 2 H+ (R01146, EC 1.1.2.10). Catalysed by lanthanide-dependent methanol dehydrogenase: moxF (ROSMUCSMR3_01466).
  D-Glucose 1-phosphate <=> D-Glucose 6-phosphate (R08639, EC 5.4.2.2). Catalysed by phosphomannomutase / phosphoglucomutase: algC.
  D-Arginine <=> 5-Guanidino-2-oxopentanoate. D-Arginine + Acceptor + H2O <=> 5-Guanidino-2-oxopentanoate + Ammonia + Reduced acceptor (R11018, EC 1.4.99.6). Catalysed by D-arginine dehydrogenase: dauA (ROSMUCSMR3_01932).
  Hexadecanoic acid <=> Palmitoyl-CoA. ATP + Hexadecanoic acid + CoA <=> AMP + Palmitoyl-CoA + Diphosphate (R01280, EC 6.2.1.3). Catalysed by long-chain-fatty-acid---CoA ligase: ROSMUCSMR3_02767.
  Ubiquinone + NADH + H+ => Ubiquinol + NAD+. Ubiquinone + NADH + H+ + 4 H+ <=> Ubiquinol + NAD+ + 4 H+ (R11945, EC 7.1.1.2). Catalysed by NADH-quinone oxidoreductase subunit A: ndhC (ROSMUCSMR3_00238); NADH-quinone oxidoreductase subunit B: nuoB (ROSMUCSMR3_00237); NADH-quinone oxidoreductase subunit C: nqo5 (ROSMUCSMR3_00236); NADH-quinone oxidoreductase subunit E: nqo2 (ROSMUCSMR3_00231); NADH-quinone oxidoreductase subunit F: nqo1 (ROSMUCSMR3_00228); NADH-quinone oxidoreductase subunit G: nqo3 (ROSMUCSMR3_00224); NADH-quinone oxidoreductase subunit H: nuoH (ROSMUCSMR3_00222); NADH-quinone oxidoreductase subunit I: nuoI (ROSMUCSMR3_00221); NADH-quinone oxidoreductase subunit J: nuoJ (ROSMUCSMR3_00219); NADH-quinone oxidoreductase subunit K: nuoK (ROSMUCSMR3_00217); NADH-quinone oxidoreductase subunit L: nuoL (ROSMUCSMR3_00216); NADH-quinone oxidoreductase subunit M: nuoM (ROSMUCSMR3_00215); NADH-quinone oxidoreductase subunit N: nuoN (ROSMUCSMR3_00214).
  Thiosulfate <=> Sulfate. Thiosulfate + 5 H2O + 8 Ferricytochrome c <=> 2 Sulfate + 8 Ferrocytochrome c + 10 H+ (R10151). Catalysed by L-cysteine S-thiosulfotransferase: soxA (ROSMUCSMR3_02026); S-sulfosulfanyl-L-cysteine sulfohydrolase: mggB (ROSMUCSMR3_02025); sulfur-oxidizing protein SoxZ: ROSMUCSMR3_02027.
  Hydrogen sulfide <=> Sulfur. Hydrogen sulfide + 2 Ferricytochrome c <=> Sulfur + 2 Ferrocytochrome c + 2 H+ (R09499, EC 1.8.2.3). Catalysed by sulfide dehydrogenase [flavocytochrome c] flavoprotein chain: fccB (ROSMUCSMR3_02021).
  2-Oxoadipate <=> Glutaryl-CoA. 2-Oxoadipate + CoA + NAD+ <=> Glutaryl-CoA + CO2 + NADH + H+ (R01933, EC 1.2.1.-). Catalysed by dihydrolipoyl dehydrogenase: lpd, lpd3; 2-oxoglutarate dehydrogenase E2 component (dihydrolipoamide succinyltransferase): sucB.
  Malonyl-[acyl-carrier protein] + Hexadecanoyl-[acp] <=> 3-Oxostearoyl-[acp]. Hexadecanoyl-[acp] + Malonyl-[acyl-carrier protein] <=> 3-Oxostearoyl-[acp] + Acyl-carrier protein + CO2 (R07762, EC 2.3.1.179, 2.3.1.41). Catalysed by 3-oxoacyl-[acyl-carrier-protein] synthase I: fabB; 3-oxoacyl-[acyl-carrier-protein] synthase II: ppsA, fabF.
  3-Oxostearoyl-[acp] <=> (3R)-3-Hydroxyoctadecanoyl-[acyl-carrier protein]. 3-Oxostearoyl-[acp] + NADPH + H+ <=> (3R)-3-Hydroxyoctadecanoyl-[acyl-carrier protein] + NADP+ (R07763, EC 1.1.1.100). Catalysed by 3-oxoacyl-[acyl-carrier protein] reductase: fabG, tsaC1.
  (3R)-3-Hydroxyoctadecanoyl-[acyl-carrier protein] <=> (2E)-Octadecenoyl-[acp]. (3R)-3-Hydroxyoctadecanoyl-[acyl-carrier protein] <=> (2E)-Octadecenoyl-[acp] + H2O (R07764, EC 2.3.1.-, 4.2.1.-). Catalysed by 3-hydroxyacyl-[acyl-carrier-protein] dehydratase: fabZ.
  (2E)-Octadecenoyl-[acp] <=> Octadecanoyl-[acyl-carrier protein]. (2E)-Octadecenoyl-[acp] + NADH + H+ <=> Octadecanoyl-[acyl-carrier protein] + NAD+ (R07765, EC 1.3.1.9). Catalysed by enoyl-[acyl-carrier protein] reductase I: fabI.
  Retinol <=> Retinal. Retinol + NAD+ <=> Retinal + NADH + H+ (R02124, EC 1.1.1.1). Catalysed by S-(hydroxymethyl)glutathione dehydrogenase / alcohol dehydrogenase: flhA (ROSMUCSMR3_01467), flhA (ROSMUCSMR3_02350).
  CoA <=> Acyl-carrier protein. CoA + Apo-[acyl-carrier protein] <=> Adenosine 3',5'-bisphosphate + Acyl-carrier protein (R01625, EC 2.7.8.7). Catalysed by holo-[acyl-carrier protein] synthase: acpS (ROSMUCSMR3_01330).
  Pantetheine 4'-phosphate <=> Dephospho-CoA. Dephospho-CoA + H2O <=> Pantetheine 4'-phosphate + AMP (R03036, EC 3.6.1.9). Catalysed by nucleoside triphosphate diphosphatase: mazG (ROSMUCSMR3_00685).
  Acetoacetyl-CoA <=> Acetoacetate. Succinyl-CoA + Acetoacetate <=> Succinate + Acetoacetyl-CoA (R00410, EC 2.8.3.5). Catalysed by 3-oxoacid CoA-transferase subunit A: scoA (ROSMUCSMR3_01364); 3-oxoacid CoA-transferase subunit B: scoB (ROSMUCSMR3_01365).
  Acetoacetyl-CoA <=> (S)-3-Hydroxybutanoyl-CoA. (S)-3-Hydroxybutanoyl-CoA + NADP+ <=> Acetoacetyl-CoA + NADPH + H+ (R01976, EC 1.1.1.157). Catalysed by 3-hydroxybutyryl-CoA dehydrogenase: mmgB.
  (S)-3-Hydroxybutanoyl-CoA <=> (R)-3-Hydroxybutanoyl-CoA (R03276, EC 5.1.2.3). Catalysed by 3-hydroxyacyl-CoA dehydrogenase / enoyl-CoA hydratase / 3-hydroxybutyryl-CoA epimerase: fadJ.
  Methylmalonate <=> (R)-Methylmalonyl-CoA. Methylmalonate + CoA + ATP <=> (R)-Methylmalonyl-CoA + AMP + Diphosphate (R03383, EC 6.2.1.-). Catalysed by malonyl-CoA/methylmalonyl-CoA synthetase: lcfB (ROSMUCSMR3_01451).
  Glyoxylate + L-Aspartate <=> Oxaloacetate + Glycine. Glycine + Oxaloacetate <=> Glyoxylate + L-Aspartate (R00373, EC 2.6.1.35). Catalysed by glycine---oxaloacetate transaminase: ROSMUCSMR3_02247.
  L-Glutamate <=> L-Glutamine. L-Glutamine + H2O <=> L-Glutamate + Ammonia (R00256, EC 3.5.1.2, 6.3.5.5). Catalysed by glutaminase: glsA (ROSMUCSMR3_00836); carbamoyl-phosphate synthase large subunit: carB; carbamoyl-phosphate synthase small subunit: carA; phosphoribosylformylglycinamidine synthase subunit PurQ / glutaminase: purQ.
  L-Glutamate <=> D-Glutamate (R00260, EC 5.1.1.3). Catalysed by glutamate racemase: murI (ROSMUCSMR3_00549).
  2-Oxoglutarate <=> L-Glutamate. 2 L-Glutamate + NADP+ <=> L-Glutamine + 2-Oxoglutarate + NADPH + H+ (R00114, EC 1.4.1.13). Catalysed by glutamate synthase (NADPH) large chain: gltB; glutamate synthase (NADPH) small chain: gltD.
  L-Glutamate <=> (S)-1-Pyrroline-5-carboxylate. (S)-1-Pyrroline-5-carboxylate + NAD+ + 2 H2O <=> L-Glutamate + NADH + H+ (R00707, EC 1.2.1.88). Catalysed by RHH-type transcriptional regulator, proline utilization regulon repressor / proline dehydrogenase / delta 1-pyrroline-5-carboxylate dehydrogenase: putA.
  2-Oxoglutarate <=> L-Glutamate. L-Glutamate + NAD+ + H2O <=> 2-Oxoglutarate + Ammonia + NADH + H+ (R00243, EC 1.4.1.3). Catalysed by glutamate dehydrogenase (NAD(P)+): gdhA.
  Glyoxylate <=> Glycolate. Glycolate + NADP+ <=> Glyoxylate + NADPH + H+ (R00465, EC 1.1.1.79). Catalysed by glyoxylate/hydroxypyruvate reductase: ghrA.
  (4R)-4-Hydroxy-2-oxoglutarate <=> L-erythro-4-Hydroxyglutamate. L-erythro-4-Hydroxyglutamate + 2-Oxoglutarate <=> (4R)-4-Hydroxy-2-oxoglutarate + L-Glutamate (R05052, EC 2.6.1.1). Catalysed by aspartate aminotransferase: tyrB.
  L-erythro-4-Hydroxyglutamate <=> L-1-Pyrroline-3-hydroxy-5-carboxylate. L-1-Pyrroline-3-hydroxy-5-carboxylate + NAD+ + 2 H2O <=> L-erythro-4-Hydroxyglutamate + NADH + H+ (R04444, EC 1.2.1.88). Catalysed by RHH-type transcriptional regulator, proline utilization regulon repressor / proline dehydrogenase / delta 1-pyrroline-5-carboxylate dehydrogenase: putA.
  L-erythro-4-Hydroxyglutamate <=> L-1-Pyrroline-3-hydroxy-5-carboxylate. L-1-Pyrroline-3-hydroxy-5-carboxylate + NADP+ + 2 H2O <=> L-erythro-4-Hydroxyglutamate + NADPH + H+ (R04445, EC 1.2.1.88). Catalysed by RHH-type transcriptional regulator, proline utilization regulon repressor / proline dehydrogenase / delta 1-pyrroline-5-carboxylate dehydrogenase: putA.
  L-erythro-4-Hydroxyglutamate <=> L-4-Hydroxyglutamate semialdehyde. L-erythro-4-Hydroxyglutamate + NADH + H+ <=> L-4-Hydroxyglutamate semialdehyde + NAD+ + H2O (R05051, EC 1.2.1.88). Catalysed by RHH-type transcriptional regulator, proline utilization regulon repressor / proline dehydrogenase / delta 1-pyrroline-5-carboxylate dehydrogenase: putA.
  (4R)-4-Hydroxy-2-oxoglutarate <=> L-erythro-4-Hydroxyglutamate. D-Aspartate + (4R)-4-Hydroxy-2-oxoglutarate <=> Oxaloacetate + L-erythro-4-Hydroxyglutamate (R05053, EC 2.6.1.21). Catalysed by D-alanine transaminase: dat (ROSMUCSMR3_02152).
  Glyoxylate <=> Glycolate. Glycolate + Acceptor <=> Glyoxylate + Reduced acceptor (R00476, EC 1.1.99.14). Catalysed by glycolate dehydrogenase FAD-linked subunit: ROSMUCSMR3_01791; glycolate dehydrogenase FAD-binding subunit: ROSMUCSMR3_01790; glycolate dehydrogenase iron-sulfur subunit: lutA.
  L-Serine + Glyoxylate <=> Glycine + Hydroxypyruvate. L-Serine + Pyruvate <=> Hydroxypyruvate + L-Alanine (R00585, EC 2.6.1.51). Catalysed by alanine-glyoxylate transaminase / serine-glyoxylate transaminase / serine-pyruvate transaminase: ROSMUCSMR3_01935, ROSMUCSMR3_03456, ROSMUCSMR3_03722.
  Glycine <=> L-2-Amino-3-oxobutanoic acid. Acetyl-CoA + Glycine <=> CoA + L-2-Amino-3-oxobutanoic acid (R00371, EC 2.3.1.29). Catalysed by glycine C-acetyltransferase: kbl (ROSMUCSMR3_02163).
  L-Threonine <=> L-2-Amino-3-oxobutanoic acid. L-Threonine + NAD+ <=> L-2-Amino-3-oxobutanoic acid + NADH + H+ (R01465, EC 1.1.1.103). Catalysed by threonine 3-dehydrogenase: tdh (ROSMUCSMR3_02162).
  Ammonia <=> Carbamoyl phosphate. ATP + Ammonia + HCO3- <=> ADP + Carbamoyl phosphate + H2O (R00150, EC 2.7.2.2). Catalysed by carbamate kinase: arcC1 (ROSMUCSMR3_04170).
  alpha-Aminopropiononitrile <=> Alanine. alpha-Aminopropiononitrile + 2 H2O <=> Alanine + Ammonia (R03542, EC 3.5.5.1). Catalysed by nitrilase: nitA (ROSMUCSMR3_04023).
  gamma-Amino-gamma-cyanobutanoate <=> Glutamate. gamma-Amino-gamma-cyanobutanoate + 2 H2O <=> Glutamate + Ammonia (R01887, EC 3.5.5.1). Catalysed by nitrilase: nitA.
  L-Aspartate <=> D-Aspartate (R00491, EC 5.1.1.13). Catalysed by aspartate racemase: ROSMUCSMR3_00081.
  Pyruvate <=> (S)-Lactate. (S)-Lactate + 2 Ferricytochrome c <=> Pyruvate + 2 Ferrocytochrome c + 2 H+ (R00196, EC 1.1.2.3). Catalysed by L-lactate dehydrogenase (cytochrome): lldD (ROSMUCSMR3_00585), lldD (ROSMUCSMR3_00822).
  Acetate <=> Acetyl adenylate. ATP + Acetate <=> Diphosphate + Acetyl adenylate (R00316, EC 6.2.1.1). Catalysed by acetyl-CoA synthetase: acsA.
  Acetyl adenylate <=> Acetyl-CoA. Acetyl adenylate + CoA <=> AMP + Acetyl-CoA (R00236, EC 6.2.1.1). Catalysed by acetyl-CoA synthetase: acsA.
  Acetaldehyde <=> Acetate. Acetaldehyde + NAD+ + H2O <=> Acetate + NADH + H+ (R00710, EC 1.2.1.3). Catalysed by aldehyde dehydrogenase (NAD+): gbsA, ald.
  Acetaldehyde <=> Acetate. Acetaldehyde + NADP+ + H2O <=> Acetate + NADPH + H+ (R00711, EC 1.2.1.-). Catalysed by aldehyde dehydrogenase: acoD (ROSMUCSMR3_01273).
  Methylphosphonate <=> alpha-D-Ribose 1-methylphosphonate 5-triphosphate. ATP + Methylphosphonate <=> alpha-D-Ribose 1-methylphosphonate 5-triphosphate + Adenine (R10185, EC 2.7.8.37). Catalysed by alpha-D-ribose 1-methylphosphonate 5-triphosphate synthase subunit PhnL: phnL (ROSMUCSMR3_01316); alpha-D-ribose 1-methylphosphonate 5-triphosphate synthase subunit PhnI: phnI (ROSMUCSMR3_01311); alpha-D-ribose 1-methylphosphonate 5-triphosphate synthase subunit PhnH: phnH (ROSMUCSMR3_01310); alpha-D-ribose 1-methylphosphonate 5-triphosphate synthase subunit PhnG: phnG (ROSMUCSMR3_01309).
  alpha-D-Ribose 1-methylphosphonate 5-phosphate <=> alpha-D-Ribose 1,2-cyclic phosphate 5-phosphate. alpha-D-Ribose 1-methylphosphonate 5-phosphate + S-Adenosyl-L-methionine + Reduced acceptor <=> alpha-D-Ribose 1,2-cyclic phosphate 5-phosphate + Methane + L-Methionine + 5'-Deoxyadenosine + Acceptor (R10204, EC 4.7.1.1). Catalysed by alpha-D-ribose 1-methylphosphonate 5-phosphate C-P lyase: phnJ (ROSMUCSMR3_01313).
  alpha-D-Ribose 1,2-cyclic phosphate 5-phosphate <=> D-Ribose 1,5-bisphosphate. alpha-D-Ribose 1,2-cyclic phosphate 5-phosphate + H2O <=> D-Ribose 1,5-bisphosphate (R10205, EC 3.1.4.55). Catalysed by phosphoribosyl 1,2-cyclic phosphate phosphodiesterase: ROSMUCSMR3_03421.
  D-Ribose 1,5-bisphosphate <=> 5-Phospho-alpha-D-ribose 1-diphosphate. D-Ribose 1,5-bisphosphate + ATP <=> 5-Phospho-alpha-D-ribose 1-diphosphate + ADP (R06836, EC 2.7.4.23). Catalysed by ribose 1,5-bisphosphokinase: phnN (ROSMUCSMR3_01317).
  (R)-Lactate <=> Methylglyoxal. (R)-Lactate <=> Methylglyoxal + H2O (R09796, EC 4.2.1.130). Catalysed by D-lactate dehydratase / protein deglycase: ROSMUCSMR3_03433.
  Pyruvate <=> (R)-Lactate. (R)-Lactate + 2 Ferricytochrome c <=> Pyruvate + 2 Ferrocytochrome c + 2 H+ (R00197, EC 1.1.2.4). Catalysed by D-lactate dehydrogenase (cytochrome): ROSMUCSMR3_03467.
  Pyruvate <=> Acetyl-CoA. Pyruvate + CoA + NAD+ <=> Acetyl-CoA + CO2 + NADH + H+ (R00209, EC 1.2.1.104). Catalysed by pyruvate dehydrogenase E1 component subunit alpha: acoA (ROSMUCSMR3_03445); pyruvate dehydrogenase E1 component subunit beta: bfmBAB (ROSMUCSMR3_03446); dihydrolipoyl dehydrogenase: lpd, lpd3; pyruvate dehydrogenase E2 component (dihydrolipoyllysine-residue acetyltransferase): pdhC (ROSMUCSMR3_03447).
  Pyruvate <=> L-Cysteine. L-Cysteine + H2O <=> Hydrogen sulfide + Pyruvate + Ammonia (R00782, EC 4.4.1.13). Catalysed by cysteine-S-conjugate beta-lyase: patB.
  L-Cystine <=> Thiocysteine. L-Cystine + H2O <=> Pyruvate + Ammonia + Thiocysteine (R02408, EC 4.4.1.13). Catalysed by cysteine-S-conjugate beta-lyase: patB.
  L-Cysteate <=> 3-Sulfopyruvate. L-Cysteate + 2-Oxoglutarate <=> 3-Sulfopyruvate + L-Glutamate (R02433, EC 2.6.1.1). Catalysed by aspartate aminotransferase: tyrB.
  Pyruvate <=> D-Alanine. D-Alanine + 2-Oxoglutarate <=> Pyruvate + D-Glutamate (R01148, EC 2.6.1.21). Catalysed by D-alanine transaminase: dat.
  D-Alanine <=> D-Alanyl-D-alanine. ATP + 2 D-Alanine <=> ADP + Orthophosphate + D-Alanyl-D-alanine (R01150, EC 6.3.2.4). Catalysed by D-alanine-D-alanine ligase: ddlB (ROSMUCSMR3_01026).
  Pyruvate <=> D-Alanine. D-Amino acid + Pyruvate <=> 2-Oxo acid + D-Alanine (R01344, EC 2.6.1.21). Catalysed by D-alanine transaminase: dat.
  3-Sulfinylpyruvate <=> 3-Sulfino-L-alanine. 3-Sulfino-L-alanine + 2-Oxoglutarate <=> 3-Sulfinylpyruvate + L-Glutamate (R02619, EC 2.6.1.1). Catalysed by aspartate aminotransferase: tyrB.
  L-Cysteine + [Enzyme]-cysteine <=> [Enzyme]-S-sulfanylcysteine. [Enzyme]-cysteine + L-Cysteine <=> [Enzyme]-S-sulfanylcysteine + L-Alanine (R07460, EC 2.8.1.7). Catalysed by cysteine desulfurase: nifS (ROSMUCSMR3_00193).
  Sulfoacetaldehyde <=> Acetyl phosphate. Sulfoacetaldehyde + Orthophosphate <=> Acetyl phosphate + Sulfite (R05651, EC 2.3.3.15). Catalysed by sulfoacetaldehyde acetyltransferase: xsc (ROSMUCSMR3_02452).
  Taurine <=> Sulfoacetaldehyde. Taurine + Pyruvate <=> Sulfoacetaldehyde + L-Alanine (R05652, EC 2.6.1.77). Catalysed by taurine-pyruvate aminotransferase: tpa (ROSMUCSMR3_02376).
  Mercaptopyruvate <=> L-Cysteine. L-Cysteine + 2-Oxoglutarate <=> Mercaptopyruvate + Glutamate (R00896, EC 2.6.1.1). Catalysed by aspartate aminotransferase: tyrB.
  Phosphoenolpyruvate <=> Pyruvate. Nucleoside triphosphate + Pyruvate <=> NDP + Phosphoenolpyruvate (R02320, EC 2.7.1.40). Catalysed by pyruvate kinase: ttuE.
  Glycine + Glyoxylate <=> D-erythro-3-Hydroxyaspartate. D-erythro-3-Hydroxyaspartate <=> Glycine + Glyoxylate (R09718, EC 4.1.3.41). Catalysed by 3-hydroxy-D-aspartate aldolase: dhaa (ROSMUCSMR3_02249), dhaa (ROSMUCSMR3_04226).
  D-erythro-3-Hydroxyaspartate <=> Iminoaspartate. D-erythro-3-Hydroxyaspartate <=> Iminoaspartate + H2O (R13464, EC 4.2.1.184). Catalysed by (3S)-3-hydroxy-D-aspartate dehydratase: psdht (ROSMUCSMR3_02248), psdht (ROSMUCSMR3_04227).
  Glyoxylate <=> Glycolate. Glycolate + NAD+ <=> Glyoxylate + NADH + H+ (R00717, EC 1.1.1.26). Catalysed by glyoxylate reductase: ROSMUCSMR3_01660.
  2-Oxoglutarate <=> Succinyl-CoA. 2-Oxoglutarate + CoA + NAD+ <=> Succinyl-CoA + CO2 + NADH + H+ (R08549, EC 1.2.1.105). Catalysed by 2-oxoglutarate dehydrogenase E1 component: sucA; dihydrolipoyl dehydrogenase: lpd, lpd3; 2-oxoglutarate dehydrogenase E2 component (dihydrolipoamide succinyltransferase): sucB.
  D-Glutamate <=> D-Glutamine. D-Glutamine + H2O <=> D-Glutamate + Ammonia (R01579, EC 3.5.1.2). Catalysed by glutaminase: glsA; phosphoribosylformylglycinamidine synthase subunit PurQ / glutaminase: purQ.
  (3S)-Citramalyl-CoA <=> (S)-2-Methylmalate. Succinyl-CoA + (S)-2-Methylmalate <=> Succinate + (3S)-Citramalyl-CoA (R03154, EC 2.8.3.22). Catalysed by itaconate CoA-transferase: uctC (ROSMUCSMR3_02204).
  Succinate semialdehyde <=> 2,4-Dihydroxyhept-2-enedioate. Succinate semialdehyde + Pyruvate <=> 2,4-Dihydroxyhept-2-enedioate (R01647, EC 4.1.2.52). Catalysed by 4-hydroxy-2-oxoheptanedioate aldolase: hpcH (ROSMUCSMR3_01756).
  2-Hydroxy-6-oxoocta-2,4,7-trienoate <=> 3-Vinylcatechol. 3-Vinylcatechol + Oxygen <=> 2-Hydroxy-6-oxoocta-2,4,7-trienoate (R05404, EC 1.13.11.2). Catalysed by catechol 2,3-dioxygenase: catE.
  2-Methylprop-2-enoyl-CoA <=> (S)-3-Hydroxyisobutyryl-CoA. 2-Methylprop-2-enoyl-CoA + H2O <=> (S)-3-Hydroxyisobutyryl-CoA (R04224, EC 4.2.1.17). Catalysed by 3-hydroxyacyl-CoA dehydrogenase / enoyl-CoA hydratase / 3-hydroxybutyryl-CoA epimerase: fadJ.
  (S)-3-Hydroxyisobutyrate <=> (S)-Methylmalonate semialdehyde. (S)-3-Hydroxyisobutyrate + NAD+ <=> (S)-Methylmalonate semialdehyde + NADH + H+ (R05066, EC 1.1.1.31). Catalysed by 3-hydroxyisobutyrate dehydrogenase: hgd (ROSMUCSMR3_02004).
  (S)-Methylmalonate semialdehyde <=> Propanoyl-CoA. (S)-Methylmalonate semialdehyde + CoA + NAD+ <=> Propanoyl-CoA + CO2 + NADH + H+ (R00935, EC 1.2.1.27). Catalysed by malonate-semialdehyde dehydrogenase (acetylating) / methylmalonate-semialdehyde dehydrogenase: bauC.
  (S)-Methylmalonate semialdehyde <=> Methylmalonate. (S)-Methylmalonate semialdehyde + NAD+ + H2O <=> Methylmalonate + NADH + H+ (R03869, EC 1.2.1.3). Catalysed by aldehyde dehydrogenase (NAD+): gbsA, ald.
  D-Phenylalanine <=> Phenylpyruvate. D-Phenylalanine + H2O + Quinone <=> Phenylpyruvate + Ammonia + Hydroquinone (R01374, EC 1.4.5.1). Catalysed by D-amino-acid dehydrogenase: dadA1 (ROSMUCSMR3_04229).
  D-Phenylalanine <=> Phenylpyruvate. D-Phenylalanine + 2-Oxoglutarate <=> Phenylpyruvate + D-Glutamate (R01582, EC 2.6.1.21). Catalysed by D-alanine transaminase: dat.
  2-Phenylacetamide <=> Phenylacetic acid. 2-Phenylacetamide + H2O <=> Phenylacetic acid + Ammonia (R02540, EC 3.5.1.4). Catalysed by amidase: amiE (ROSMUCSMR3_01152), amiE (ROSMUCSMR3_01521).
  3-Fumarylpyruvate <=> Fumarate + Pyruvate. 3-Fumarylpyruvate + H2O <=> Fumarate + Pyruvate (R01085, EC 3.7.1.20). Catalysed by fumarylpyruvate hydrolase: nagK (ROSMUCSMR3_01320).
  L-Phenylalanine <=> 2-Phenylacetamide. L-Phenylalanine + Oxygen <=> 2-Phenylacetamide + CO2 (R00698, EC 1.11.1.21). Catalysed by catalase-peroxidase: katG (ROSMUCSMR3_02609).
  4-Coumaryl alcohol <=> p-Hydroxyphenyl lignin (R04007, EC 1.11.1.21). Catalysed by catalase-peroxidase: katG.
  Coniferyl alcohol <=> Guaiacyl lignin (R02596, EC 1.11.1.21). Catalysed by catalase-peroxidase: katG.
  Sinapyl alcohol <=> Syringyl lignin (R03919, EC 1.11.1.21). Catalysed by catalase-peroxidase: katG.
  Itaconate <=> Itaconyl-CoA. ATP + Itaconate + CoA <=> ADP + Orthophosphate + Itaconyl-CoA (R02404, EC 6.2.1.5). Catalysed by succinyl-CoA synthetase alpha subunit: sucD.
  Itaconate <=> Itaconyl-CoA. Succinyl-CoA + Itaconate <=> Succinate + Itaconyl-CoA (R02407, EC 2.8.3.-). Catalysed by itaconate CoA-transferase: uctC.
  GTP <=> GMP. GTP + H2O <=> GMP + Diphosphate (R00426, EC 3.6.1.9). Catalysed by nucleoside triphosphate diphosphatase: mazG.
  GTP <=> Guanosine 3'-diphosphate 5'-triphosphate. ATP + GTP <=> AMP + Guanosine 3'-diphosphate 5'-triphosphate (R00429, EC 2.7.6.5). Catalysed by GTP diphosphokinase / guanosine-3',5'-bis(diphosphate) 3'-diphosphatase: rsh (ROSMUCSMR3_01334).
  Guanosine 3',5'-bis(diphosphate) <=> GDP. Guanosine 3',5'-bis(diphosphate) + H2O <=> GDP + Diphosphate (R00336, EC 3.1.7.2). Catalysed by GTP diphosphokinase / guanosine-3',5'-bis(diphosphate) 3'-diphosphatase: rsh.
  GDP <=> GTP. GTP + Pyruvate <=> GDP + Phosphoenolpyruvate (R00430, EC 2.7.1.40). Catalysed by pyruvate kinase: ttuE.
  Guanine <=> GMP. GMP + Diphosphate <=> Guanine + 5-Phospho-alpha-D-ribose 1-diphosphate (R01229, EC 2.4.2.22, 2.4.2.8). Catalysed by hypoxanthine phosphoribosyltransferase: hpt (ROSMUCSMR3_00183); xanthine phosphoribosyltransferase: gpt (ROSMUCSMR3_03840).
  Xanthine <=> Xanthosine 5'-phosphate. Xanthosine 5'-phosphate + Diphosphate <=> Xanthine + 5-Phospho-alpha-D-ribose 1-diphosphate (R02142, EC 2.4.2.22, 2.4.2.8). Catalysed by hypoxanthine phosphoribosyltransferase: hpt; xanthine phosphoribosyltransferase: gpt.
  Xanthosine 5'-phosphate <=> Xanthosine. Xanthosine 5'-phosphate + H2O <=> Xanthosine + Orthophosphate (R02719, EC 3.1.3.5). Catalysed by 5'/3'-nucleotidase: surE.
  dGTP <=> Deoxyguanosine. dGTP + H2O <=> Deoxyguanosine + Triphosphate (R01856, EC 3.1.5.1). Catalysed by dGTPase: dgt (ROSMUCSMR3_00311).
  Deoxyguanosine <=> dGMP. dGMP + H2O <=> Deoxyguanosine + Orthophosphate (R01968, EC 3.1.3.5). Catalysed by 5'/3'-nucleotidase: surE.
  Tetrahydrofolate <=> 5,10-Methenyltetrahydrofolate. 5'-Phosphoribosylglycinamide + 5,10-Methenyltetrahydrofolate + H2O <=> 5'-Phosphoribosyl-N-formylglycinamide + Tetrahydrofolate (R04326, EC 2.1.2.2). Catalysed by phosphoribosylglycinamide formyltransferase 1: purN.
  L-Methionine <=> Methanethiol. O-Acetyl-L-homoserine + Methanethiol <=> L-Methionine + Acetate (R00651, EC 2.5.1.49). Catalysed by O-acetylhomoserine (thiol)-lyase: mgl (ROSMUCSMR3_01089).
  AMP <=> Adenine. AMP + H2O <=> Adenine + D-Ribose 5-phosphate (R00182, EC 3.2.2.4). Catalysed by AMP nucleosidase: amn (ROSMUCSMR3_02406).
  Adenosine <=> Adenine. Adenosine + Orthophosphate <=> Adenine + alpha-D-Ribose 1-phosphate (R01561, EC 2.4.2.1). Catalysed by purine-nucleoside/S-methyl-5'-thioadenosine phosphorylase / adenosine deaminase: yfiH.
  AMP <=> Adenine. AMP + Diphosphate <=> Adenine + 5-Phospho-alpha-D-ribose 1-diphosphate (R00190, EC 2.4.2.7). Catalysed by adenine phosphoribosyltransferase: apt (ROSMUCSMR3_03863).
  ATP <=> AMP. ATP + H2O <=> AMP + Diphosphate (R00087, EC 3.6.1.9). Catalysed by nucleoside triphosphate diphosphatase: mazG.
  dATP <=> dADP. dATP + Pyruvate <=> dADP + Phosphoenolpyruvate (R01138, EC 2.7.1.40). Catalysed by pyruvate kinase: ttuE.
  dADP <=> dAMP. ATP + dAMP <=> ADP + dADP (R01547, EC 2.7.4.3). Catalysed by adenylate kinase: adk.
  dAMP <=> Deoxyadenosine. dAMP + H2O <=> Deoxyadenosine + Orthophosphate (R02088, EC 3.1.3.5). Catalysed by 5'/3'-nucleotidase: surE.
  Sulfite <=> Sulfate. Sulfite + Quinone + H2O <=> Sulfate + Hydroquinone (R11487, EC 1.8.5.6). Catalysed by sulfite dehydrogenase (quinone) subunit SoeA: psrA (ROSMUCSMR3_02450); sulfite dehydrogenase (quinone) subunit SoeB: ttrB (ROSMUCSMR3_02448).
  L-Methionine <=> L-Methionine S-oxide. L-Methionine + Thioredoxin disulfide + H2O <=> L-Methionine S-oxide + Thioredoxin (R02025, EC 1.8.4.14). Catalysed by L-methionine (R)-S-oxide reductase: msrC (ROSMUCSMR3_03094).
  Cob(I)yrinate a,c diamide <=> Adenosyl cobyrinate a,c diamide. Cob(I)yrinate a,c diamide + ATP <=> Adenosyl cobyrinate a,c diamide + Triphosphate (R05220, EC 2.5.1.17). Catalysed by cob(I)alamin adenosyltransferase: ROSMUCSMR3_03249; cob(I)alamin adenosyltransferase: cobO.
  Phytyl diphosphate <=> Geranylgeranyl diphosphate. Geranylgeranyl diphosphate + 3 H+ + 3 NADPH <=> Phytyl diphosphate + 3 NADP+ (R02063, EC 1.3.1.83). Catalysed by geranylgeranyl diphosphate/geranylgeranyl-bacteriochlorophyllide a reductase: ROSMUCSMR3_00875.
  1-(5'-Phosphoribosyl)-5-amino-4-imidazolecarboxamide <=> 5-Amino-4-imidazolecarboxyamide. 1-(5'-Phosphoribosyl)-5-amino-4-imidazolecarboxamide + Diphosphate <=> 5-Amino-4-imidazolecarboxyamide + 5-Phospho-alpha-D-ribose 1-diphosphate (R04378, EC 2.4.2.7). Catalysed by adenine phosphoribosyltransferase: apt.
